AGORA2 Mycobacterium abscessus 9808: Fatty acid oxidation
Organism: Mycobacterium abscessus 9808
9 reactions and 28 genes.
Reactions are grouped by the subsystem they have in other AGORA2 strains.

1. acetyl-CoA C-acyltransferase (butanoyl-CoA) (r), EC 2.3.1.16
   Acetyl-CoA + Butanoyl-CoA <-> 3-Oxohexanoyl-CoA + CoA  (cytoplasm)
   Genes: D498_RS0109005 or D498_RS0107475 or D498_RS0112150 or D498_RS0106340 or D498_RS0109805 or D498_RS0113745 or D498_RS0102125 or D498_RS0108940 or D498_RS0125850 or D498_RS0110790 or D498_RS0121210 or D498_RS0102125 or D498_RS0110790 or D498_RS0125850 or D498_RS0114640 or D498_RS0107475 or D498_RS0112150 or D498_RS0109805

2. acetyl-CoA C-acyltransferase (hexanoyl-CoA) (r), EC 2.3.1.16
   Acetyl-CoA + Hexanoyl-CoA (n-C6:0CoA) <-> 3-Oxooctanoyl-CoA + CoA  (cytoplasm)
   Genes: D498_RS0109005 or D498_RS0107475 or D498_RS0112150 or D498_RS0106340 or D498_RS0109805 or D498_RS0113745 or D498_RS0102125 or D498_RS0108940 or D498_RS0125850 or D498_RS0110790

3. acetyl-CoA C-acyltransferase (octanoyl-CoA) (r), EC 2.3.1.16
   Acetyl-CoA + Octanoyl-CoA (n-C8:0CoA) <-> 3-Oxodecanoyl-CoA + CoA  (cytoplasm)
   Genes: D498_RS0109005 or D498_RS0110790 or D498_RS0125850 or D498_RS0113745 or D498_RS0102125 or D498_RS0108940 or D498_RS0109805 or D498_RS0106340 or D498_RS0107475 or D498_RS0112150

4. acetyl-CoA C-acyltransferase (decanoyl-CoA) (r), EC 2.3.1.16
   Acetyl-CoA + Decanoyl-CoA (n-C10:0CoA) <-> 3-Oxododecanoyl-CoA + CoA  (cytoplasm)
   Genes: D498_RS0109005 or D498_RS0110790 or D498_RS0125850 or D498_RS0113745 or D498_RS0102125 or D498_RS0108940 or D498_RS0109805 or D498_RS0106340 or D498_RS0107475 or D498_RS0112150

5. acetyl-CoA C-acyltransferase (dodecanoyl-CoA) (r), EC 2.3.1.16
   Acetyl-CoA + Dodecanoyl-CoA (n-C12:0CoA) <-> 3-Oxotetradecanoyl-CoA + CoA  (cytoplasm)
   Genes: D498_RS0109005 or D498_RS0108940 or D498_RS0102125 or D498_RS0113745 or D498_RS0110790 or D498_RS0125850 or D498_RS0106340 or D498_RS0112150 or D498_RS0107475 or D498_RS0109805

6. acetyl-CoA C-acyltransferase (tetradecanoyl-CoA) (r), EC 2.3.1.16
   Acetyl-CoA + Tetradecanoyl-CoA (n-C14:0CoA) <-> 3-oxopalmitoyl-CoA(4-) + CoA  (cytoplasm)
   Genes: D498_RS0109005 or D498_RS0109805 or D498_RS0106340 or D498_RS0112150 or D498_RS0107475 or D498_RS0110790 or D498_RS0125850 or D498_RS0108940 or D498_RS0113745 or D498_RS0102125

7. Acetyl Coenzyme A Carboxylase, EC 6.4.1.2
   Acetyl-CoA + ATP + Bicarbonate -> ADP + H+ + Malonyl-CoA + phosphate  (cytoplasm)
   Genes: D498_RS0119710

8. Malonyl Coenzyme A-Acp Transacylase, EC 2.3.1.85
   acyl carrier protein + Malonyl-CoA <-> CoA + Malonyl-[acyl-carrier protein]  (cytoplasm)
   Genes: D498_RS0113810 or D498_RS0115510 or D498_RS0115720 or D498_RS0115725 or D498_RS0115045 or D498_RS0119875 or D498_RS0114600 or D498_RS0124280

9. Acetyl Coenzyme A Acp Transacylase, EC 2.3.1.38
   acyl carrier protein + Acetyl-CoA <-> Acetyl-ACP + CoA  (cytoplasm)
   Genes: (D498_RS0102930 or D498_RS0113800 or D498_RS0114570 or D498_RS0114580) and (D498_RS0119870 or D498_RS0110440 or D498_RS0115280)